mko_drift_model_from_modelseed (xinlia/BuildGEM): Riboflavin metabolism
Organism: Methylomonas koyamae
9 reactions and 8 genes.
The model file names no subsystems; reactions are grouped by the subsystem or pathway that their identifiers have in BiGG, VMH, KEGG or MetaCyc, so a group may be only a fragment of its pathway.

- D-Ribulose5-phosphate → Formate + H+ + 3-4-dihydroxy-2-butanone4-phosphate in the cytosol. D-ribulose 5-phosphate formate-lyase (L-3,4-dihydroxybutan-2-one 4-phosphate-forming) (EC 4.1.99.12), encoded by WP_054762602.1 or WP_064041858.1.
- 4--1-D-Ribitylamino-5-aminouracil + 3-4-dihydroxy-2-butanone4-phosphate → 2 H2O + Phosphate + H+ + 6-7-Dimethyl-8--1-D-ribityllumazine in the cytosol. 5-amino-6-(D-ribitylamino)uracil butanedionetransferase (EC 2.5.1.78), encoded by WP_064029648.1.
- H+ + 2 6-7-Dimethyl-8--1-D-ribityllumazine → Riboflavin + 4--1-D-Ribitylamino-5-aminouracil in the cytosol. 6,7-Dimethyl-8-(1-D-ribityl)lumazine:6,7-dimethyl-8-(1-D-ribityl)lumazine 2,3-butanediyltransferase (EC 2.5.1.9), encoded by WP_054762454.1.
- ATP + Riboflavin → ADP + FMN + H+ in the cytosol. ATP:riboflavin 5'-phosphotransferase (EC 2.7.1.26), encoded by WP_064022994.1.
- ATP + FMN → PPi + FAD in the cytosol. ATP:FMN adenylyltransferase (EC 2.7.7.2), encoded by WP_064022994.1.
- 3 H2O + GTP → PPi + Formate + 3 H+ + 2,5-Diamino-6-(5'-phosphoribosylamino)-4-pyrimidineone in the cytosol. GTP 7,8-8,9-dihydrolase (diphosphate-forming) (EC 3.5.4.25), encoded by WP_054762602.1 or WP_054760800.1 or WP_064041858.1.
- H2O + H+ + 2,5-Diamino-6-(5'-phosphoribosylamino)-4-pyrimidineone → NH3 + 5-Amino-6--5-phosphoribosylaminouracil in the cytosol. 2,5-Diamino-6-hydroxy-4-(5-phosphoribosylamino)-pyrimidine 2-aminohydrolase (EC 3.5.4.26), encoded by WP_054762450.1 or WP_221053216.1.
- NADP + 5-Amino-6--5-phosphoribitylaminouracil ⇌ NADPH + H+ + 5-Amino-6--5-phosphoribosylaminouracil in the cytosol. 5-amino-6-(5-phosphoribitylamino)uracil:NADP+ 1'-oxidoreductase (EC 1.1.1.193), encoded by WP_054762450.1 or WP_221053216.1.
- H2O + H+ + 2,5-diamino-6-ribitylamino-4(3H)-pyrimidinone 5'-phosphate → NH3 + 5-Amino-6--5-phosphoribitylaminouracil in the cytosol. 2,5-diamino-6-ribitylamino-4(3H)-pyrimidinone 5'-phosphate deaminase (EC 3.5.4.-), encoded by WP_054762450.1 or WP_221053216.1.

Genes: WP_054762602.1, WP_064041858.1, WP_054760800.1, WP_064022994.1, WP_064029648.1, WP_054762454.1, WP_054762450.1, WP_221053216.1